AGORA2 Bacillus thuringiensis HD 771: Glycine, serine, alanine, and threonine metabolism
Organism: Bacillus thuringiensis HD 771
20 reactions and 27 genes.

1. aspartate kinase, irreversible
   L-aspartate + ATP → 4-Phospho-L-aspartate + ADP  (cytosol)
   Genes: 1218175.3.2335.peg or 1218175.3.51.peg

2. aspartate-semialdehyde dehydrogenase, EC 1.2.1.11
   L-Aspartate 4-semialdehyde + NADP+ + phosphate ⇌ 4-Phospho-L-aspartate + H+ + NADPH  (cytosol)
   Genes: 1218175.3.1599_2.peg or 1218175.3.50_2.peg

3. pro-D[c]:oxygen oxidoreductase (deaminating), EC 1.4.3.3
   O2 + D-proline → 1-pyrroline-2-carboxylate + Hydrogen peroxide + H+  (cytosol)
   Genes: BTG_RS04975

4. Glycine Hydroxymethyltransferase, Reversible, EC 2.1.2.1
   L-serine + 5,6,7,8-Tetrahydrofolate ⇌ Glycine + H2O + 5,10-Methylenetetrahydrofolate  (cytosol)
   Genes: 1218175.3.4384.peg

5. glycine-cleavage complex, EC 1.4.4.2
   Glycine + H+ + Lipoylprotein → S-Aminomethyldihydrolipoylprotein + CO2  (cytosol)
   Genes: BTG_RS27910 or BTG_RS27905

6. glycine cleavage complex, EC 2.1.2.10
   S-Aminomethyldihydrolipoylprotein + 5,6,7,8-Tetrahydrofolate → Dihydrolipolprotein + 5,10-Methylenetetrahydrofolate + Ammonium  (cytosol)
   Genes: BTG_RS23270 and BTG_RS27900

7. glycine-cleavage complex, EC 1.8.1.4
   Dihydrolipolprotein + NAD+ → H+ + Lipoylprotein + NADH  (cytosol)
   Genes: (unknown gene and BTG_RS23270) or (BTG_RS27910 and BTG_RS23270 and BTG_RS27905)

8. glycine C-acetyltransferase, EC 2.3.1.29
   Acetyl-CoA + Glycine ⇌ L-2-amino-3-oxobutanoic acid + CoA  (cytosol)
   Genes: 1218175.3.3627_4.peg

9. glycerate dehydrogenase, EC 1.1.1.29
   H+ + 3-hydroxypyruvate + NADH ⇌ D-glycerate + NAD+  (cytosol)
   Genes: BTG_RS13210 or BTG_RS24000

10. Glycerate dehydrogenase (NADP), EC 1.1.1.79, 1.1.1.81
   H+ + 3-hydroxypyruvate + NADPH ⇌ D-glycerate + NADP+  (cytosol)
   Genes: BTG_RS24000 or BTG_RS13210

11. homoserine dehydrogenase (NADH), EC 1.1.1.3
   L-homoserine + NAD+ ⇌ L-Aspartate 4-semialdehyde + H+ + NADH  (cytosol)
   Genes: 1218175.3.1330.peg or 1218175.3.2014.peg or 1218175.3.4293.peg

12. homoserine dehydrogenase (NADPH), EC 1.1.1.3
   L-homoserine + NADP+ ⇌ L-Aspartate 4-semialdehyde + H+ + NADPH  (cytosol)
   Genes: 1218175.3.1330.peg or 1218175.3.2014.peg or 1218175.3.4293.peg

13. homoserine kinase, EC 2.7.1.39
   ATP + L-homoserine → ADP + H+ + O-phosphonato-L-homoserine(2-)  (cytosol)
   Genes: 1218175.3.2012_6.peg

14. Threonine Synthase, EC 4.2.3.1
   H2O + O-phosphonato-L-homoserine(2-) → phosphate + L-threonine  (cytosol)
   Genes: 1218175.3.2013.peg

15. L-threonine dehydrogenase, EC 1.1.1.103
   NAD+ + L-threonine → L-2-amino-3-oxobutanoic acid + H+ + NADH  (cytosol)
   Genes: 1218175.3.3626.peg

16. L-Threonine Deaminase, EC 4.3.1.19
   L-threonine → 2-Oxobutanoate + Ammonium  (cytosol)
   Genes: 1218175.3.1567_2.peg or 1218175.3.2303_3.peg

17. 3-Phospho-D-glycerateNAD+ 2-oxidoreductase, EC 1.1.1.95
   3-Phospho-D-glycerate + NAD+ ⇌ 3-phosphonatooxypyruvate(3-) + H+ + NADH  (cytosol)
   Genes: 1218175.3.640.peg

18. Phosphoserine Transaminase, EC 2.6.1.52
   3-phosphonatooxypyruvate(3-) + L-glutamate → 2-Oxoglutarate + O-Phospho-L-serine  (cytosol)
   Genes: 1218175.3.639_2.peg

19. sarcosine oxidase, EC 1.5.3.1
   H2O + O2 + Sarcosine → formaldehyde + Glycine + Hydrogen peroxide  (cytosol)
   Genes: unknown gene and BTG_RS04955

20. d_Serine deaminase, EC 4.3.1.18
   D-serine → Ammonium + Pyruvate  (cytosol)
   Genes: BTG_RS11390 or BTG_RS07260 or BTG_RS35155

Genes: 1218175.3.1599_2.peg, 1218175.3.50_2.peg, 1218175.3.2335.peg, 1218175.3.51.peg, BTG_RS04975, BTG_RS27910, BTG_RS27905, BTG_RS23270, BTG_RS27900, 1218175.3.4384.peg, 1218175.3.3627_4.peg, BTG_RS13210, BTG_RS24000, 1218175.3.1330.peg, 1218175.3.2014.peg, 1218175.3.4293.peg, 1218175.3.2012_6.peg, 1218175.3.640.peg, 1218175.3.639_2.peg, BTG_RS04955, BTG_RS11390, BTG_RS07260, BTG_RS35155, 1218175.3.3626.peg, 1218175.3.1567_2.peg, 1218175.3.2303_3.peg, 1218175.3.2013.peg